One subsystem of filtered-Reactions.tbl (DriesClose/Validation-PaRMMoSaHN), a genome-scale metabolic model of an organism or community that the file does not name: 45 reactions and 6 genes.

reaction | equation | compartment | EC | gene rule | PMID
Dodecanoyl-[acyl-carrier protein]:malonyl-CoA C-acyltransferase(decarboxylating, oxoacyl- and enoyl-reducing) | H+ + NADH + (2E)-Dodecenoyl-[acp] -> NAD + Dodecanoyl-ACP | cytosol | 1.3.1.9 | KDHFCO_02875 or KDHFCO_09475 | -
dodecanoyl-[acyl-carrier-protein]:malonyl-[acyl-carrier-protein] C-acyltransferase (decarboxylating) | H+ + Dodecanoyl-ACP + Malonyl-acyl-carrierprotein- -> CO2 + 3-oxotetradecanoyl-acp + ACP | cytosol | 2.3.1.180 | KDHFCO_09245 or KDHFCO_09265 or KDHFCO_09475 | -
(3R)-3-Hydroxybutanoyl-[acyl-carrier-protein] hydro-lyase | (R)-3-Hydroxybutanoyl-[acyl-carrier protein] -> H2O + But-2-enoyl-[acyl-carrier protein] | cytosol | 4.2.1.59, 4.2.1.58, 4.2.1.60, 4.2.1.61 | KDHFCO_02870 or KDHFCO_09235 | -
Butyryl-[acyl-carrier protein]:malonyl-CoA C-acyltransferase(decarboxylating, oxoacyl- and enoyl-reducing) | H+ + NADH + But-2-enoyl-[acyl-carrier protein] -> NAD + Butyryl-ACP | cytosol | 1.3.1.9 | KDHFCO_02875 or KDHFCO_09475 | -
butyryl-[acyl-carrier protein]:malonyl-[acyl-carrier-protein] C-acyltransferase (decarboxylating) | H+ + Butyryl-ACP + Malonyl-acyl-carrierprotein- -> CO2 + 3-Oxohexanoyl-[acp] + ACP | cytosol | 2.3.1.180 | KDHFCO_09245 or KDHFCO_09265 or KDHFCO_09475 | -
3-hydroxyacyl-[acyl-carrier-protein] dehydratase (n-C4:0) | (R)-3-Hydroxyacyl-[acyl-carrier protein] <-> H2O + But-2-enoyl-[acyl-carrier protein] | cytosol | 4.2.1.59, 4.2.1.58, 4.2.1.60, 4.2.1.61 | KDHFCO_02870 or KDHFCO_09235 | -
(3R)-3-Hydroxybutanoyl-[acyl-carrier-protein] hydro-lyase | D-3-Hydroxyhexanoyl-[acp] <-> H2O + (2E)-Hexenoyl-[acp] | cytosol | 4.2.1.59, 4.2.1.58, 4.2.1.60, 4.2.1.61 | KDHFCO_02870 or KDHFCO_09235 or KDHFCO_09475 | -
Hexanoyl-[acyl-carrier protein]:malonyl-CoA C-acyltransferase(decarboxylating, oxoacyl- and enoyl-reducing) | H+ + NADH + (2E)-Hexenoyl-[acp] -> NAD + Hexanoyl-ACP | cytosol | 1.3.1.9 | KDHFCO_02875 or KDHFCO_09475 | -
hexanoyl-[acyl-carrier protein]:malonyl-[acyl-carrier-protein] C-acyltransferase (decarboxylating) | H+ + Hexanoyl-ACP + Malonyl-acyl-carrierprotein- -> CO2 + 3-oxooctanoyl-acp + ACP | cytosol | 2.3.1.180 | KDHFCO_09245 or KDHFCO_09265 or KDHFCO_09475 | -
(3R)-3-Hydroxypalmitoyl-[acyl-carrier-protein] hydro-lyase | R-3-hydroxypalmitoyl-acyl-carrierprotein- <-> H2O + (2E)-Hexadecenoyl-[acp] | cytosol | 4.2.1.59, 4.2.1.58, 4.2.1.60, 4.2.1.61 | KDHFCO_02870 or KDHFCO_09235 or KDHFCO_09475 | -
Hexadecanoyl-[acyl-carrier protein]:malonyl-CoA C-acyltransferase(decarboxylating, oxoacyl- and enoyl-reducing) | H+ + NADH + (2E)-Hexadecenoyl-[acp] -> NAD + hexadecanoyl-acp | cytosol | 1.3.1.9 | KDHFCO_02875 or KDHFCO_09475 | -
trans hexadecenoyl-[acp] reductase | H+ + NADH + (2E)-Hexadecenoyl-[acp] -> NAD + Palmitoyl-ACP | cytosol | 1.3.1.9 | KDHFCO_02875 | -
3-oxoacyl-[acyl-carrier-protein] synthase (n-C18:0) | H+ + Malonyl-acyl-carrierprotein- + Palmitoyl-ACP -> CO2 + ACP + 3-Oxooctadecanoyl-[acyl-carrier protein] | cytosol | 2.3.1.179, 2.3.1.41 | KDHFCO_09245 | -
(3R)-3-Hydroxybutanoyl-[acyl-carrier-protein] hydro-lyase | (R)-3-Hydroxydecanoyl-[acyl-carrier protein] <-> H2O + (2E)-Decenoyl-[acp] | cytosol | 4.2.1.59, 4.2.1.58, 4.2.1.60, 4.2.1.61 | KDHFCO_02870 or KDHFCO_09235 or KDHFCO_09475 | -
Decanoyl-[acyl-carrier protein]:malonyl-CoA C-acyltransferase(decarboxylating, oxoacyl- and enoyl-reducing) | H+ + NADH + (2E)-Decenoyl-[acp] -> NAD + Decanoyl-ACP | cytosol | 1.3.1.9 | KDHFCO_02875 or KDHFCO_09475 | -
Decanoyl-[acyl-carrier protein]:malonyl-[acyl-carrier-protein] C-acyltransferase (decarboxylating) | H+ + Decanoyl-ACP + Malonyl-acyl-carrierprotein- -> CO2 + 3-oxododecanoyl-acp + ACP | cytosol | 2.3.1.180 | KDHFCO_09245 or KDHFCO_09265 or KDHFCO_09475 | -
(3R)-3-Hydroxybutanoyl-[acyl-carrier-protein] hydro-lyase | (R)-3-Hydroxyoctanoyl-[acyl-carrier protein] -> H2O + (2E)-Octenoyl-[acp] | cytosol | 4.2.1.59, 4.2.1.58, 4.2.1.60, 4.2.1.61 | KDHFCO_02870 or KDHFCO_09235 or KDHFCO_09475 | -
Octanoyl-[acyl-carrier protein]:malonyl-CoA C-acyltransferase(decarboxylating, oxoacyl- and enoyl-reducing) | H+ + NADH + (2E)-Octenoyl-[acp] -> NAD + Octanoyl-ACP | cytosol | 1.3.1.9 | KDHFCO_02875 or KDHFCO_09475 | -
Octanoyl-[acyl-carrier protein]:malonyl-[acyl-carrier-protein] C-acyltransferase (decarboxylating) | H+ + Octanoyl-ACP + Malonyl-acyl-carrierprotein- -> CO2 + 3-oxodecanoyl-acp + ACP | cytosol | 2.3.1.180 | KDHFCO_09245 or KDHFCO_09265 or KDHFCO_09475 | -
(3R)-3-Hydroxypalmitoyl-[acyl-carrier-protein] hydro-lyase | HMA <-> H2O + (2E)-Tetradecenoyl-[acp] | cytosol | 4.2.1.59, 4.2.1.58, 4.2.1.60, 4.2.1.61 | KDHFCO_02870 or KDHFCO_09235 or KDHFCO_09475 | -
Tetradecanoyl-[acyl-carrier protein]:malonyl-CoA C-acyltransferase(decarboxylating, oxoacyl- and enoyl-reducing) | H+ + NADH + (2E)-Tetradecenoyl-[acp] -> NAD + Myristoyl-ACP | cytosol | 1.3.1.9 | KDHFCO_02875 or KDHFCO_09475 | -
Tetradecanoyl-[acyl-carrier protein]:malonyl-[acyl-carrier-protein] C-acyltransferase (decarboxylating) | H+ + Myristoyl-ACP + Malonyl-acyl-carrierprotein- -> CO2 + 3-oxohexadecanoyl-acp + ACP | cytosol | 2.3.1.180 | KDHFCO_09245 or KDHFCO_09265 or KDHFCO_09475 | -
acyl-[acyl-carrier-protein]:NAD+ oxidoreductase | H+ + NADH + trans-2,3-Dehydroacyl-[acyl-carrier protein] -> NAD + Acyl-[acyl-carrier protein] | cytosol | 1.3.1.9 | KDHFCO_02875 | -
(3R)-3-Hydroxypalmitoyl-[acyl-carrier protein] hydro-lyase | R-3-hydroxypalmitoyl-acyl-carrierprotein- <-> H2O + 2-Hexadecenoyl-[acyl-carrier protein] | cytosol | 4.2.1.59, 4.2.1.58, 4.2.1.60, 4.2.1.61 | KDHFCO_02870 or KDHFCO_09235 | -
rxn07579 | H+ + NADH + (2E)-Octadecenoyl-[acp] -> NAD + Stearoyl-[acyl-carrier protein] | cytosol | 1.3.1.9 | KDHFCO_02875 | -
3-hydroxyacyl-[acyl-carrier-protein] dehydratase (n-C12:1) | (R)-3-hydroxy-cis-dodec-5-enoyl-[acyl-carrier protein] -> H2O + trans-3-cis-5-dodecenoyl-[acyl-carrier protein] | cytosol | 4.2.1.59, 4.2.1.58, 4.2.1.60, 4.2.1.61 | KDHFCO_02870 or KDHFCO_09235 | -
enoyl-[acyl-carrier-protein] reductase (NADH) (n-C12:1) | H+ + NADH + trans-3-cis-5-dodecenoyl-[acyl-carrier protein] <-> NAD + cis-dodec-5-enoyl-[acyl-carrier protein] | cytosol | 1.3.1.9 | KDHFCO_02875 | -
3-oxoacyl-[acyl-carrier-protein] synthase (n-C14:1) | H+ + Malonyl-acyl-carrierprotein- + cis-dodec-5-enoyl-[acyl-carrier protein] -> CO2 + ACP + 3-oxo-cis-myristol-7-eoyl-[acyl-carrier protein] | cytosol | 2.3.1.179, 2.3.1.41 | KDHFCO_09245 | -
3-hydroxyacyl-[acyl-carrier-protein] dehydratase (n-C14:1) | (R)-3-hydroxy-cis-myristol-7-eoyl-[acyl-carrier protein] -> H2O + trans-3-cis-7-myristoleoyl-[acyl-carrier protein] | cytosol | 4.2.1.59, 4.2.1.58, 4.2.1.60, 4.2.1.61 | KDHFCO_02870 or KDHFCO_09235 | -
enoyl-[acyl-carrier-protein] reductase (NADH) (n-C14:1) | H+ + NADH + trans-3-cis-7-myristoleoyl-[acyl-carrier protein] <-> NAD + Tetradecenoyl-ACP | cytosol | 1.3.1.9 | KDHFCO_02875 | -
3-oxoacyl-[acyl-carrier-protein] synthase (n-C16:1) | H+ + Malonyl-acyl-carrierprotein- + Tetradecenoyl-ACP -> CO2 + ACP + 3-oxo-cis-palm-9-eoyl-[acyl-carrier protein] | cytosol | 2.3.1.179, 2.3.1.41 | KDHFCO_09245 | -
3-hydroxyacyl-[acyl-carrier-protein] dehydratase (n-C16:1) | (R)-3-hydroxy-cis-palm-9-eoyl-[acyl-carrier protein] -> H2O + trans-3-cis-9-palmitoleoyl-[acyl-carrier protein] | cytosol | 4.2.1.59, 4.2.1.58, 4.2.1.60, 4.2.1.61 | KDHFCO_02870 or KDHFCO_09235 | -
enoyl-[acyl-carrier-protein] reductase (NADH) (n-C16:1) | H+ + NADH + trans-3-cis-9-palmitoleoyl-[acyl-carrier protein] <-> NAD + Hexadecenoyl-ACP | cytosol | 1.3.1.9 | KDHFCO_02875 | -
3-oxoacyl-[acyl-carrier-protein] synthase (n-C18:1) | H+ + Malonyl-acyl-carrierprotein- + Hexadecenoyl-ACP -> CO2 + ACP + 3-oxo-cis-vacc-11-enoyl-[acyl-carrier protein] | cytosol | 2.3.1.179, 2.3.1.41 | KDHFCO_09245 | -
3-hydroxyacyl-[acyl-carrier-protein] dehydratase (n-C18:0) | R-3-Hydroxyoctadecanoyl-acyl-carrierprotein- -> H2O + trans-octadec-2-enoyl-[acyl-carrier protein] | cytosol | 4.2.1.59, 4.2.1.58, 4.2.1.60, 4.2.1.61 | KDHFCO_02870 or KDHFCO_09235 | -
3-hydroxyacyl-[acyl-carrier-protein] dehydratase (n-C18:1) | (R)-3-hydroxy-cis-vacc-11-enoyl-[acyl-carrier protein] -> H2O + trans-3-cis-11-vacceoyl-[acyl-carrier protein] | cytosol | 4.2.1.59, 4.2.1.58, 4.2.1.60, 4.2.1.61 | KDHFCO_02870 or KDHFCO_09235 | -
enoyl-[acyl-carrier-protein] reductase (NADH) (n-C18:1) | H+ + NADH + trans-3-cis-11-vacceoyl-[acyl-carrier protein] <-> NAD + Octadecenoyl-ACP | cytosol | 1.3.1.9 | KDHFCO_02875 | -
3-oxoacyl-[acyl-carrier-protein] synthase (n-C12:1) | H+ + Malonyl-acyl-carrierprotein- + cis-dec-3-enoyl-[acyl-carrier protein] -> CO2 + ACP + 3-oxo-cis-dodec-5-enoyl-[acyl-carrier protein] | cytosol | 2.3.1.179, 2.3.1.41 | KDHFCO_09245 | -
b-ketoacyl synthetase (Iso-C14:0) | 12 H+ + 8 NADPH + 4 Malonyl-acyl-carrierprotein- + Iso-C6:0 ACP -> 4 H2O + 4 CO2 + 8 NADP + 4 ACP + Iso-C14:0 ACP | cytosol | 2.3.1.179, 2.3.1.41 | KDHFCO_09245 | -
b-ketoacyl synthetase (Iso-C15:0) | 12 H+ + 8 NADPH + 4 Malonyl-acyl-carrierprotein- + Iso-C7:0 ACP -> 4 H2O + 4 CO2 + 8 NADP + 4 ACP + iso-C15:0 ACP | cytosol | 2.3.1.179, 2.3.1.41 | KDHFCO_09245 | -
b-ketoacyl synthetase (C15:0) | 15 H+ + 10 NADPH + 5 Malonyl-acyl-carrierprotein- + Fatty Acid (n-C5:0 ACP) -> 5 H2O + 5 CO2 + 10 NADP + 5 ACP + pentadecanoyl-ACP (n-C15:0ACP) | cytosol | 2.3.1.179, 2.3.1.41 | KDHFCO_09245 | -
b-ketoacyl synthetase (Iso-C16:0) | 15 H+ + 10 NADPH + 5 Malonyl-acyl-carrierprotein- + Iso-C6:0 ACP -> 5 H2O + 5 CO2 + 10 NADP + 5 ACP + Iso-C16:0 ACP | cytosol | 2.3.1.179, 2.3.1.41 | KDHFCO_09245 | -
b-ketoacyl synthetase (C17:0) | 18 H+ + 12 NADPH + 6 Malonyl-acyl-carrierprotein- + Fatty Acid (n-C5:0 ACP) -> 6 H2O + 6 CO2 + 12 NADP + 6 ACP + heptadecanoyl-ACP (n-C17:0ACP) | cytosol | 2.3.1.179, 2.3.1.41 | KDHFCO_09245 | -
MALONYL-ACPDECARBOX-RXN | H+ + Malonyl-acyl-carrierprotein- -> CO2 + Acetyl-ACP | cytosol | 2.3.1.179, 2.3.1.41 | KDHFCO_09245 | -
Acyl-[acyl-carrier-protein]:malonyl-[acyl-carrier-protein] C-acyltransferase (decarboxylating) | H+ + Malonyl-acyl-carrierprotein- + Acetyl-ACP -> CO2 + Acetoacetyl-ACP + ACP | cytosol | 2.3.1.180 | KDHFCO_09245 or KDHFCO_09265 or KDHFCO_09475 | -

Subsystem: gondoate biosynthesis (anaerobic)